Fructose and mannose metabolism in Staphylococcus aureus subsp. aureus VC40
Subsystem of Path2Models BMID000000140987, a genome-scale metabolic model of Staphylococcus aureus subsp. aureus VC40. It holds 13 reactions and 14 genes.
The model assigns no subsystems; reactions are grouped by the KEGG pathway of their KEGG reaction, so a group may be only a fragment of its pathway. Arrows are two-way because the pipeline did not curate directions.

1. D-fructose-1,6-bisphosphate D-glyceraldehyde-3-phosphate-lyase (glycerone-phosphate-forming) (MNXR2184_i), EC 4.1.2.13
   D-fructofuranose 1,6-bisphosphate(4-) <-> D-glyceraldehyde 3-phosphate + glycerone phosphate  (intracellular)
   Genes: SAVC_09500 or SAVC_11895

2. D-glyceraldehyde-3-phosphate aldose-ketose-isomerase (MNXR5115_i), EC 5.3.1.1
   glycerone phosphate <-> D-glyceraldehyde 3-phosphate  (intracellular)
   Genes: SAVC_03515

3. D-Fructose 1-phosphate D-glyceraldehyde-3-phosphate-lyase (MNXR2185_i), EC 4.1.2.13
   D-glyceraldehyde + glycerone phosphate <-> D-fructofuranose 1-phosphate(2-)  (intracellular)
   Genes: SAVC_09500 or SAVC_11895

4. Protein-N(pai)-phosphohistidine:sugar N(pai)-phosphotransferase (MNXR59461_i), EC 2.7.1.69
   2 H(+) + Protein histidine + D-fructofuranose 1-phosphate(2-) <-> beta-D-fructofuranose + Protein N(pi)-phospho-L-histidine  (intracellular)
   Genes: SAVC_03135 or SAVC_12085

5. Protein-N(pai)-phosphohistidine:sugar N(pai)-phosphotransferase (MNXR35750_i), EC 2.7.1.69
   2 H(+) + Protein histidine + D-sorbitol-6-phosphate <-> D-mannitol + Protein N(pi)-phospho-L-histidine  (intracellular)
   Genes: SAVC_09645 or SAVC_09655

6. ATP:D-fructose 6-phosphotransferase (MNXR35952_i), EC 2.7.1.1, 2.7.1.4
   H(+) + ADP + beta-D-fructofuranose 6-phosphate(2-) <-> beta-D-fructofuranose + ATP  (intracellular)
   Genes: SAVC_09080

7. ATP:D-fructose 1-phosphotransferase (MNXR20480_i), EC 2.7.1.3
   H(+) + ADP + D-fructofuranose 1-phosphate(2-) <-> beta-D-fructofuranose + ATP  (intracellular)
   Genes: SAVC_03135 or SAVC_12085

8. ATP:D-fructose-1-phosphate 6-phosphotransferase (MNXR2301_i), EC 2.7.1.56
   H(+) + D-fructofuranose 1,6-bisphosphate(4-) + ADP <-> ATP + D-fructofuranose 1-phosphate(2-)  (intracellular)
   Genes: SAVC_03130

9. ATP:D-fructose-6-phosphate 1-phosphotransferase (MNXR39694_i), EC 2.7.1.11
   H(+) + D-fructofuranose 1,6-bisphosphate(4-) + ADP <-> ATP + beta-D-fructofuranose 6-phosphate(2-)  (intracellular)
   Genes: SAVC_07705 or SAVC_11455

10. D-Fructose-1,6-bisphosphate 1-phosphohydrolase (MNXR39683_i), EC 3.1.3.11
   H2O + D-fructofuranose 1,6-bisphosphate(4-) <-> beta-D-fructofuranose 6-phosphate(2-) + phosphate  (intracellular)
   Genes: SAVC_11455 or SAVC_07705

11. D-Mannitol-1-phosphate:NAD+ 5-oxidoreductase (MNXR35749_i), EC 1.1.1.140, 1.1.1.17
   H(+) + NADH(2-) + beta-D-fructofuranose 6-phosphate(2-) <-> NAD(+) + D-sorbitol-6-phosphate  (intracellular)
   Genes: SAVC_09660

12. D-mannose-6-phosphate aldose-ketose-isomerase (MNXR35641_i), EC 5.3.1.8
   beta-D-fructofuranose 6-phosphate(2-) <-> D-mannopyranose 6-phosphate(2-)  (intracellular)
   Genes: SAVC_09590 or SAVC_12090

13. diphosphate:D-fructose-6-phosphate 1-phosphotransferase (MNXR39690_i), EC 2.7.1.90
   H(+) + D-fructofuranose 1,6-bisphosphate(4-) + phosphate <-> diphosphate(3-) + beta-D-fructofuranose 6-phosphate(2-)  (intracellular)
   Genes: SAVC_07705 or SAVC_11455